Path2Models BMID000000140941: Reactions with no subsystem (part 1 of 5)
Organism: Clostridium tetani (strain Massachusetts / E88)
603 reactions and 396 genes.

- citrate ⇌ acetate + oxaloacetate in the intracellular. citrate oxaloacetate-lyase (forming acetate from the pro-S carboxymethyl group of citrate) (EC 4.1.3.6), encoded by citF [CTC02466] or CTC_RS12685 [CTC02467] or citF [CTC02559] or CTC_RS13140 [CTC02560] or MetaCyc_GJAM_2365_MONOMER or MetaCyc_GJAM_2366_MONOMER or MetaCyc_GJAM_2278_MONOMER.
- H(+) + thioredoxin + trioxidosulfanidosulfate(1-) + O-acetyl-L-serine zwitterion ⇌ thioredoxin disulfide + acetate + L-cysteine zwitterion + HSO(3)(-) in the intracellular. O3-acetyl-L-serine:thiosulfate 2-amino-2-carboxyethyltransferase (reducing, L-cysteine-forming) (EC 2.5.1.47, 2.5.1.49, 4.2.99.8), encoded by cysK [CTC01343] or CTC_RS05875 [CTC01153].
- citrate + a [citrate-lyase] (acetyl form) ⇌ a [citrate-lyase] (citryl form) + acetate in the intracellular. MNXR20229_i (EC 2.8.3.10), encoded by MetaCyc_GJAM_2365_MONOMER or MetaCyc_GJAM_2366_MONOMER or MetaCyc_GJAM_2278_MONOMER.
- oxaloacetate + a [citrate-lyase] (acetyl form) ⇌ a [citrate-lyase] (citryl form) in the intracellular. MNXR20228_i (EC 4.1.3.34), encoded by MetaCyc_GJAM_2365_MONOMER or MetaCyc_GJAM_2366_MONOMER or MetaCyc_GJAM_2278_MONOMER or MetaCyc_GJAM_2279_MONOMER.
- 2 H(+) + acetate + L-selenocysteine zwitterion ⇌ H(+) + O-acetyl-L-serine zwitterion + hydrogen selenide in the intracellular. O3-Acetyl-L-serine acetate-lyase (adding hydrogen sulfide) (EC 2.5.1.47), encoded by MetaCyc_GJAM_1056_MONOMER or MetaCyc_GJAM_1237_MONOMER.
- H2O + phenyl acetate ⇌ H(+) + acetate + phenol in the intracellular. phenyl acetate acetylhydrolase (EC 3.1.1.2), encoded by MetaCyc_GJAM_803_MONOMER.
- H2O + aryl dialkyl phosphate ⇌ phenol + dialkyl phosphate in the intracellular. R03979 (EC 3.1.8.1), encoded by MetaCyc_GJAM_853_MONOMER.
- H2O + peptidoglycan ⇌ H(+) + a deacetylated peptidoglycan + acetate in the intracellular. MNXR62346_i (EC 3.5.1.104), encoded by MetaCyc_GJAM_477_MONOMER or MetaCyc_GJAM_683_MONOMER.
- acetate + ATP + a [citrate-lyase] (thiol form) ⇌ diphosphate(3-) + AMP + a [citrate-lyase] (acetyl form) in the intracellular. MNXR20224_i (EC 6.2.1.22), encoded by MetaCyc_GJAM_2364_MONOMER.
- S-acetylphosphopantotheine(2-) + a [citrate-lyase] (thiol form) ⇌ D-pantetheine 4'-phosphate + a [citrate-lyase] (acetyl form) in the intracellular. MNXR19391_i (EC 2.3.1.49), no gene assigned.
- 6 H2O + a [citrate-lyase] (acetyl form) ⇌ 6 acetate + a [citrate-lyase] (thiol form) in the intracellular. MNXR20227_i (EC 3.1.2.16), no gene assigned.
- H(+) + S-adenosyl-L-homocysteine + acetate + precorrin-6A ⇌ precorrin-5(8-) + S-adenosyl-L-methionine + H2O in the intracellular. MNXR32316_i (EC 2.1.1.152), encoded by MetaCyc_GJAM_664_MONOMER.
- 2 H(+) + 2-iminoacetate + 5'-deoxyadenosine + L-methionine zwitterion + 4-methylphenol + an oxidized electron acceptor ⇌ S-adenosyl-L-methionine + AH2 + L-tyrosine zwitterion in the intracellular. MNXR57578_i (EC 4.1.99.19), encoded by MetaCyc_GJAM_1609_MONOMER.
- AH2 + fumarate(2-) ⇌ succinate(2-) + an oxidized electron acceptor in the intracellular. succinate:acceptor oxidoreductase (EC 1.3.99.1), encoded by CTC_RS04040 [CTC00811] or CTC_RS07740 [CTC01488] or CTC_RS07890 [CTC01522] or CTC_RS09500 [CTC01847] or MetaCyc_GJAM_1375_MONOMER or MetaCyc_GJAM_1695_MONOMER.
- AH2 ⇌ an oxidized electron acceptor + H2 in the intracellular. hydrogen:(acceptor) oxidoreductase (EC 1.12.1.2, 1.12.2.1, 1.12.99.6), no gene assigned.
- 2 H(+) + 3 AH2 + heme b + 3 dioxygen ⇌ Fe(2+) + 3 H2O + biliverdin(2-) + carbon monoxide + 3 an oxidized electron acceptor in the intracellular. MNXR61977_i (EC 1.14.99.3), encoded by MetaCyc_GJAM_2289_MONOMER.
- 2 H(+) + 2 ferrocytochrome b-561 + CO(2) ⇌ 2 ferricytochrome b-561 + H2O + carbon monoxide in the intracellular. MNXR61462_i (EC 1.2.2.4), encoded by MetaCyc_GJAM_2286_MONOMER or MetaCyc_GJAM_2287_MONOMER or MetaCyc_GJAM_2288_MONOMER.
- H(+) + CO(2) + reduced ferredoxin ⇌ oxidized ferredoxin + H2O + carbon monoxide in the intracellular. MNXR57132_i (EC 1.2.7.4), encoded by MetaCyc_GJAM_2286_MONOMER or MetaCyc_GJAM_2287_MONOMER or MetaCyc_GJAM_2288_MONOMER.
- H2O + carbon monoxide + an oxidized electron acceptor ⇌ CO(2) + AH2 in the intracellular. MNXR58298_i (EC 1.2.99.2), encoded by MetaCyc_GJAM_2286_MONOMER or MetaCyc_GJAM_2287_MONOMER or MetaCyc_GJAM_2288_MONOMER or MetaCyc_GJAM_1059_MONOMER.
- AH2 + hydroxylamine ⇌ NH4(+) + H2O + an oxidized electron acceptor in the intracellular. ammonia:acceptor oxidoreductase (EC 1.7.99.1), encoded by MetaCyc_GJAM_364_MONOMER.
- AH2 + (2E)-3-[(3aS,4S,5R,7aS)-5-hydroxy-7a-methyl-1-oxo-octahydro-1H-inden-4-yl]prop-2-enoyl-CoA ⇌ 5-hydroxy-3-[(3aS,4S,5R,7aS)-7a-methyl-1,5-dioxo-octahydro-1H-inden-4-yl]propanoyl-CoA + an oxidized electron acceptor in the intracellular. MNXR62680_i (EC 1.3.99.-), no gene assigned.
- H(+) + NADPH + 3-[(3aS,4S,7aS)-7a-methyl-1,5-dioxo-octahydro-1H-inden-4-yl]propanoyl-CoA ⇌ 5-hydroxy-3-[(3aS,4S,5R,7aS)-7a-methyl-1,5-dioxo-octahydro-1H-inden-4-yl]propanoyl-CoA + NADP(+) in the intracellular. MNXR22342_i (EC 1.1.1.145), no gene assigned.
- a (1'-hydroxy-3',5'-dioxo-2'-(3''-oxobutanoyl)cyclohexyl)-3,5-dioxohexanethioate-[PKS-acp] + NADPH ⇌ a (1',5'-dihydroxy-3'-oxo-2'-(3''-oxobutanoyl)cyclohexyl)-3,5-dioxohexanethioate-[PKS-acp] + NADP(+) in the intracellular. MNXR24381_i (EC 1.3.1.-), encoded by MetaCyc_GJAM_2342_MONOMER.
- H(+) + oxalatosuccinate(3-) + NADPH ⇌ D-threo-isocitrate(3-) + NADP(+) in the intracellular. MNXR5632_i (EC 1.1.1.-, 1.1.1.42), no gene assigned.
- D-threo-isocitrate(3-) + NADP(+) ⇌ CO(2) + 2-oxoglutarate + NADPH in the intracellular. MNXR3069_i (EC 1.1.1.42), no gene assigned.
- CoA + 2-oxoglutarate + NAD(+) ⇌ NADH(2-) + CO(2) + succinyl-CoA(5-) in the intracellular. 2-Oxoglutarate dehydrogenase complex (EC 1.2.1.52, 1.2.4.2, 1.8.1.4, 2.3.1.61), encoded by lpdA [CTC02047].
- CoA + pyruvate + NAD(+) ⇌ NADH(2-) + CO(2) + acetyl-CoA(4-) in the intracellular. pyruvate:NAD+ 2-oxidoreductase (CoA-acetylating) (EC 1.2.1.-, 1.2.1.51, 1.2.4.1, 1.8.1.4, 2.3.1.12), encoded by CTC_RS04715 [CTC00936] or cutC [CTC01449] or lpdA [CTC02047] or CTC_RS12970 [CTC02525] or porA [CTC02526] or CTC_RS12980 [CTC02527] or CTC_RS12985 [CTC02528].
- acetyl-CoA(4-) + Carboxybiotin-carboxyl-carrier protein ⇌ malonyl-CoA(5-) + Holo-[carboxylase] in the intracellular. Acetyl-CoA:carbon-dioxide ligase (ADP-forming) (EC 6.4.1.2), encoded by accB [CTC00132] or CTC_RS00530 [CTC00134] or CTC_RS00535 [CTC00135].
- ATP + bicarbonate + Holo-[carboxylase] ⇌ Carboxybiotin-carboxyl-carrier protein + ADP + phosphate in the intracellular. biotin-carboxyl-carrier-protein:carbon-dioxide ligase (ADP-forming) (EC 6.3.4.14), encoded by CTC_RS00530 [CTC00134] or accB [CTC00132] or CTC_RS00535 [CTC00135].
- 5,6,7,8-tetrahydrosarcinapterin + acetyl-CoA(4-) ⇌ 5-methyltetrahydrosarcinapterin(4-) + CoA + carbon monoxide(1+) in the intracellular. Tetrahydrosarcinapterin + Acetyl-CoA <=> 5-Methyl-H4SPT + CoA + CO (EC 2.3.1.-), encoded by cooS [CTC01156].
- CoA + a [pyruvate dehydrogenase E2 protein] N6-S-acetyldihydrolipoyl-L-lysine ⇌ a [pyruvate dehydrogenase E2 protein] N6-dihydrolipoyl-L-lysine + acetyl-CoA(4-) in the intracellular. MNXR24111_i (EC 2.3.1.12), no gene assigned.
- H(+) + NADH(2-) + a [pyruvate dehydrogenase E2 protein] N6-lipoyl-L-lysine ⇌ a [pyruvate dehydrogenase E2 protein] N6-dihydrolipoyl-L-lysine + NAD(+) in the intracellular. MNXR24110_i (EC 1.8.1.4), encoded by MetaCyc_GJAM_1878_MONOMER.
- H2O + prop-2-ynal + NAD(+) ⇌ 2 H(+) + NADH(2-) + propynoate in the intracellular. 2-Propyn-1-al:NAD+ oxidoreductase (EC 1.2.1.3), encoded by CTC_RS12960 [CTC02523].
- H(+) + NADH(2-) + 2D-2,3,5/4,6-pentahydroxycyclohexanone ⇌ myo-inositol + NAD(+) in the intracellular. MNXR37199_i (EC 1.1.1.18), encoded by MetaCyc_GJAM_454_MONOMER or MetaCyc_GJAM_456_MONOMER.
- H(+) + NADH(2-) + propanoyl-CoA ⇌ CoA + NAD(+) + propanal in the intracellular. MNXR62675_i (EC 1.2.1.-), encoded by MetaCyc_GJAM_1256_MONOMER.
- H2O + D-glyceraldehyde 3-phosphate + NAD(+) ⇌ 2 H(+) + NADH(2-) + 3-phospho-D-glycerate in the intracellular. MNXR22555_i (EC 1.2.1.3), encoded by MetaCyc_GJAM_2330_MONOMER.
- NH4(+) + 2 H2O + 3 NAD(+) ⇌ nitrite + 3 NADH(2-) + 4 H(+) in the intracellular. RXN-13854, encoded by MetaCyc_GJAM_2328_MONOMER.
- H(+) + NADH(2-) + 3-oxodecanoyl-CoA ⇌ (S)-3-hydroxydecanoyl-CoA + NAD(+) in the intracellular. MNXR62610_i (EC 1.1.1.35), encoded by MetaCyc_GJAM_2238_MONOMER.
- NAD(+) ⇌ cyclic ADP-ribose: C15H20N5O13P2 + nicotinamide in the intracellular. RXN-13872, no gene assigned.
- cyclic ADP-ribose: C15H20N5O13P2 + H2O ⇌ ADP-D-ribose + H(+) in the intracellular. RXN-13873, no gene assigned.
- H(+) + NADH(2-) + 3-oxohexanoyl-CoA ⇌ (S)-3-hydroxyhexanoyl-CoA + NAD(+) in the intracellular. MNXR62629_i (EC 1.1.1.35), encoded by MetaCyc_GJAM_2238_MONOMER.
- H(+) + NADH(2-) + 4-hydroxybenzoyl-acetyl-CoA ⇌ 3-(4-hydroxyphenyl)-3-hydroxy-propionyl-CoA + NAD(+) in the intracellular. MNXR21331_i (EC 1.1.1.35), encoded by MetaCyc_GJAM_1910_MONOMER or MetaCyc_GJAM_2238_MONOMER.
- H(+) + NADH(2-) + 3-[(3aS,4S,5R,7aS)-5-hydroxy-7a-methyl-1-oxo-octahydro-1H-inden-4-yl]-3-oxopropanoyl-CoA ⇌ NAD(+) + 3-[(3aS,4S,5R,7aS)-5-hydroxy-7a-methyl-1-oxo-octahydro-1H-inden-4-yl]-3-hydroxypropanoyl-CoA in the intracellular. MNXR22345_i (EC 1.1.1.35), encoded by MetaCyc_GJAM_1910_MONOMER or MetaCyc_GJAM_2238_MONOMER.
- H2O + (2E)-3-[(3aS,4S,5R,7aS)-5-hydroxy-7a-methyl-1-oxo-octahydro-1H-inden-4-yl]prop-2-enoyl-CoA ⇌ 3-[(3aS,4S,5R,7aS)-5-hydroxy-7a-methyl-1-oxo-octahydro-1H-inden-4-yl]-3-hydroxypropanoyl-CoA in the intracellular. MNXR22344_i (EC 4.2.1.-), no gene assigned.
- H(+) + NADH(2-) + acetoacetyl-CoA ⇌ (S)-3-hydroxybutanoyl-CoA(4-) + NAD(+) in the intracellular. MNXR62429_i (EC 1.1.1.35), encoded by MetaCyc_GJAM_2238_MONOMER.
- H(+) + NADPH + acetoacetyl-CoA ⇌ (S)-3-hydroxybutanoyl-CoA(4-) + NADP(+) in the intracellular. MNXR61626_i (EC 1.1.1.157), encoded by MetaCyc_GJAM_1910_MONOMER or MetaCyc_GJAM_2235_MONOMER.
- (4S)-4-hydroxy-2,3,4,5-tetrahydro-(2S)-dipicolinate + NADPH + H(+) ⇌ (S)-2,3,4,5-tetrahydrodipicolinate(2-) + NADP(+) + H2O in the intracellular. RXN-14014, encoded by MetaCyc_GJAM_2108_MONOMER.
- H2O + NADP(+) + N5-(L-1-carboxyethyl)-L-ornithine ⇌ H(+) + L-ornithinium(1+) + pyruvate + NADPH in the intracellular. MNXR36737_i (EC 1.5.1.24), encoded by MetaCyc_GJAM_332_MONOMER.
- H2O + cystathionine ⇌ homocysteine zwitterion + NH4(+) + pyruvate in the intracellular. Cystathionine L-homocysteine-lyase (deaminating) (EC 4.4.1.8), encoded by CTC_RS04110 [CTC00825].
- H(+) + 3-amino-L-alanine + H2O ⇌ 2 NH4(+) + pyruvate in the intracellular. 2,3-diaminopropanoate ammonia-lyase (adding water; pyruvate-forming) (EC 4.3.1.15), encoded by MetaCyc_GJAM_15_MONOMER.
- 7 H(+) + nitrite + 6 a reduced c-type cytochrome ⇌ NH4(+) + 2 H2O + 6 ferricytochrome c in the intracellular. MNXR61471_i (EC 1.7.2.2), encoded by MetaCyc_GJAM_2328_MONOMER.
- H2O + nitric oxide + ferricytochrome c ⇌ 2 H(+) + nitrite + a reduced c-type cytochrome in the intracellular. MNXR62051_i (EC 1.7.2.1), encoded by MetaCyc_GJAM_2328_MONOMER.
- 3 H(+) + a reduced c-type cytochrome + nitric oxide ⇌ ferricytochrome c + hydroxylamine in the intracellular. MNXR63083_i (EC 1.7.2.-), no gene assigned.
- H2O + 2 ferricytochrome c + dinitrogen ⇌ 2 H(+) + 2 a reduced c-type cytochrome + dinitrogen oxide in the intracellular. MNXR62554_i (EC 1.7.2.4), no gene assigned.
- H2O + 2 ferricytochrome c + dinitrogen oxide ⇌ 2 H(+) + 2 a reduced c-type cytochrome + 2 nitric oxide in the intracellular. MNXR62050_i (EC 1.7.2.5), no gene assigned.
- dioxygen + dinitrogen ⇌ 2 nitric oxide in the intracellular. R09996, no gene assigned.
- pyruvate + hydroxylamine ⇌ H2O + pyruvate oxime in the intracellular. MNXR22557_i, no gene assigned.
- 7 H(+) + nitrite + 6 a reduced cytochrome c552 ⇌ 6 an oxidized cytochrome c552 + NH4(+) + 2 H2O in the intracellular. MNXR24220_i (EC 1.7.2.2), no gene assigned.
- 2 H(+) + carbamoyl phosphate(2-) + 2 ADP + phosphate ⇌ NH4(+) + 2 ATP + bicarbonate in the intracellular. R07641 (EC 6.3.4.16, 6.3.5.5), encoded by MetaCyc_GJAM_1571_MONOMER.
- oxaloacetate + phosphate ⇌ bicarbonate + phosphoenolpyruvate in the intracellular. MNXR6776_i (EC 4.1.1.31), no gene assigned.
- H(+) + ADP + phosphate + malonyl-CoA ⇌ acetyl-CoA(4-) + ATP + bicarbonate in the intracellular. MNXR61852_i (EC 6.4.1.2), encoded by MetaCyc_GJAM_88_MONOMER or MetaCyc_GJAM_90_MONOMER.
- H(+) + a carboxylated-biotinylated [BCCP dimer] + ADP + phosphate ⇌ ATP + bicarbonate + a biotinylated [BCCP dimer] in the intracellular. MNXR20175_i (EC 6.3.4.14), no gene assigned.
- a biotinylated [BCCP dimer] + malonyl-CoA ⇌ a carboxylated-biotinylated [BCCP dimer] + acetyl-CoA(4-) in the intracellular. MNXR63875_i (EC 6.4.1.2), encoded by MetaCyc_GJAM_90_MONOMER.
- CoA + 1-O-acetylmaltose ⇌ acetyl-CoA(4-) + beta-maltose in the intracellular. MNXR37180_i (EC 2.3.1.79), encoded by MetaCyc_GJAM_836_MONOMER.
- H2O + alpha-maltotriose ⇌ beta-maltose + alpha-D-glucose in the intracellular. MNXR39720_i (EC 3.2.1.20), no gene assigned.
- beta-D-glucose + alpha-maltotetraose ⇌ alpha-maltotriose + beta-maltose in the intracellular. MNXR39730_i (EC 2.4.1.25), no gene assigned.
- alpha-maltotriose + alpha-D-glucose 1-phosphate(2-) ⇌ alpha-maltotetraose + phosphate in the intracellular. MNXR39737_i (EC 2.4.1.1), encoded by MetaCyc_GJAM_924_MONOMER.
- H2O + limit dextrin ⇌ alpha-maltotetraose + a debranched limit dextrin in the intracellular. MNXR63884_i (EC 3.2.1.33), no gene assigned.
- beta-D-glucose + a debranched limit dextrin ⇌ a limit dextrin with short branches + H2O in the intracellular. MNXR19762_i (EC 3.2.1.33), no gene assigned.
- limit dextrin ⇌ a limit dextrin with short branches in the intracellular. MNXR63669_i (EC 2.4.1.25), no gene assigned.
- alpha-D-glucose 1-phosphate(2-) ⇌ a debranched limit dextrin + phosphate in the intracellular. MNXR37839_i (EC 2.4.1.1), encoded by MetaCyc_GJAM_924_MONOMER.
- alpha-maltotetraose + alpha-D-glucose 1-phosphate(2-) ⇌ glycogen + phosphate in the intracellular. MNXR37145_i (EC 2.4.1.1), encoded by MetaCyc_GJAM_924_MONOMER.
- limit dextrin + alpha-D-glucose 1-phosphate(2-) ⇌ glycogen + phosphate in the intracellular. MNXR61973_i (EC 2.4.1.1), encoded by MetaCyc_GJAM_924_MONOMER.
- phosphate + alpha-D-glucose ⇌ alpha-D-glucose 1-phosphate(2-) + alpha-D-glucose in the intracellular. MNXR63885_i (EC 2.4.1.1), encoded by MetaCyc_GJAM_924_MONOMER.
- beta-D-glucose 1-phosphate(2-) ⇌ alpha-D-glucose 1-phosphate(2-) in the intracellular. MNXR37313_i, no gene assigned.
- linear maltodextrin + phosphate ⇌ linear maltodextrin + alpha-D-glucose 1-phosphate(2-) in the intracellular. 1,4-alpha-D-Glucan:orthophosphate alpha-D-glucosyltransferase (EC 2.4.1.1), encoded by MetaCyc_GJAM_924_MONOMER.
- a linear malto-oligosaccharide + phosphate ⇌ a linear malto-oligosaccharide + alpha-D-glucose 1-phosphate(2-) in the intracellular. MNXR37560_i (EC 2.4.1.1), encoded by MetaCyc_GJAM_924_MONOMER.
- a long-linear glucan + phosphate ⇌ a long-linear glucan + alpha-D-glucose 1-phosphate(2-) in the intracellular. MNXR37629_i (EC 2.4.1.1), encoded by MetaCyc_GJAM_924_MONOMER.
- CoA + a ribosomal protein-N-acetyl-L-alanine ⇌ acetyl-CoA(4-) + a ribosomal protein-L-alanine in the intracellular. MNXR19372_i (EC 2.3.1.128), encoded by MetaCyc_GJAM_2258_MONOMER.
- CoA + β-ketovaleryl-CoA ⇌ acetyl-CoA(4-) + propanoyl-CoA in the intracellular. MNXR62625_i (EC 2.3.1.9), encoded by MetaCyc_GJAM_269_MONOMER.
- CoA + 2-methylacetoacetyl-CoA(4-) ⇌ acetyl-CoA(4-) + propanoyl-CoA in the intracellular. MNXR62028_i (EC 2.3.1.9), encoded by MetaCyc_GJAM_269_MONOMER.
- CoA + acetoacetyl-CoA ⇌ 2 acetyl-CoA(4-) in the intracellular. MNXR61851_i (EC 2.3.1.9), encoded by MetaCyc_GJAM_269_MONOMER.
- CoA + 3-oxo-fatty acyl-CoA(4-) ⇌ acetyl-CoA(4-) + a 2,3,4-saturated fatty acyl CoA in the intracellular. MNXR61995_i (EC 2.3.1.16), encoded by MetaCyc_GJAM_269_MONOMER.
- diphosphate(3-) + AMP + a 2,3,4-saturated fatty acyl CoA ⇌ CoA + ATP + a 2,3,4-saturated fatty acid in the intracellular. MNXR61858_i (EC 6.2.1.3), no gene assigned.
- H2O + fatty aldehyde + NAD(+) ⇌ 2 H(+) + NADH(2-) + a 2,3,4-saturated fatty acid in the intracellular. MNXR64144_i (EC 1.2.1.-), no gene assigned.
- H(+) + NADH(2-) + 3,22-dioxochol-4-en-24-oyl-CoA ⇌ NAD(+) + 22-hydroxy-3-oxochol-4-en-24-oyl-CoA in the intracellular. MNXR22324_i (EC 1.1.1.35), encoded by MetaCyc_GJAM_1910_MONOMER or MetaCyc_GJAM_2238_MONOMER.
- H(+) + NADH(2-) + 3-oxo-fatty acyl-CoA(4-) ⇌ a (3S)-3-hydroxyacyl-CoA + NAD(+) in the intracellular. MNXR61444_i (EC 1.1.1.211, 1.1.1.35), encoded by MetaCyc_GJAM_1910_MONOMER or MetaCyc_GJAM_2238_MONOMER.
- H2O + a trans-2-enoyl-CoA ⇌ a (3S)-3-hydroxyacyl-CoA in the intracellular. MNXR20333_i (EC 4.2.1.17, 4.2.1.74), encoded by MetaCyc_GJAM_2239_MONOMER.
- a (3R)-3-hydroxyacyl-CoA ⇌ a (3S)-3-hydroxyacyl-CoA in the intracellular. MNXR20609_i (EC 5.1.2.3), no gene assigned.
- H(+) + NADH(2-) + 3,24-dioxocholest-4-en-26-oyl-CoA ⇌ NAD(+) + 24-hydroxy-3-oxocholest-4-en-26-oyl-CoA in the intracellular. MNXR22320_i (EC 1.1.1.35), encoded by MetaCyc_GJAM_1910_MONOMER or MetaCyc_GJAM_2238_MONOMER.
- H(+) + NADH(2-) + 2-methylbutanal ⇌ 2-methylbutan-1-ol + NAD(+) in the intracellular. MNXR22908_i (EC 1.1.1.1), encoded by MetaCyc_GJAM_1256_MONOMER or MetaCyc_GJAM_1725_MONOMER or MetaCyc_GJAM_1341_MONOMER.
- H(+) + NADH(2-) + isobutyraldehyde ⇌ isobutanol + NAD(+) in the intracellular. MNXR22890_i (EC 1.1.1.1), encoded by MetaCyc_GJAM_1256_MONOMER or MetaCyc_GJAM_1725_MONOMER or MetaCyc_GJAM_1341_MONOMER.
- DNA + NAD(+) + (deoxynucleotides)(m) ⇌ AMP + beta-nicotinamide D-ribonucleotide + (deoxynucleotides)(m) in the intracellular. MNXR61938_i (EC 6.5.1.2), encoded by MetaCyc_GJAM_1792_MONOMER or MetaCyc_GJAM_2211_MONOMER.
- H(+) + NADH(2-) + 3-indoleglycolaldehyde ⇌ NAD(+) + indole-3-glycol in the intracellular. MNXR22689_i (EC 1.1.1.1), encoded by MetaCyc_GJAM_1256_MONOMER or MetaCyc_GJAM_1725_MONOMER or MetaCyc_GJAM_1341_MONOMER.
- H(+) + NADH(2-) + (5-hydroxyindol-3-yl)acetaldehyde ⇌ NAD(+) + 5-hydroxytryptophol in the intracellular. MNXR21032_i (EC 1.1.1.1), encoded by MetaCyc_GJAM_1256_MONOMER or MetaCyc_GJAM_1725_MONOMER or MetaCyc_GJAM_1341_MONOMER.
- H(+) + NADH(2-) + 3-methylbutanal ⇌ isoamylol + NAD(+) in the intracellular. 3-Methylbutanol:NAD(P) oxidoreductase (EC 1.1.1.1, 1.1.1.265), encoded by MetaCyc_GJAM_1256_MONOMER or MetaCyc_GJAM_1725_MONOMER or MetaCyc_GJAM_1341_MONOMER.
- phytol + NAD(+) ⇌ phytenal: C20H38O + NADH(2-) + H(+) in the intracellular. RXN66-478, encoded by MetaCyc_GJAM_1256_MONOMER or MetaCyc_GJAM_1725_MONOMER or MetaCyc_GJAM_1341_MONOMER.
- H(+) + NADH(2-) + 3-methoxy-4-hydroxyphenylglycolaldehyde ⇌ 3-methoxy-4-hydroxyphenylglycol + NAD(+) in the intracellular. MNXR21100_i (EC 1.1.1.1), encoded by MetaCyc_GJAM_1256_MONOMER or MetaCyc_GJAM_1725_MONOMER or MetaCyc_GJAM_1341_MONOMER.
- H(+) + NADH(2-) + ketone ⇌ a secondary alcohol + NAD(+) in the intracellular. Secondary_alcohol:NAD+ oxidoreductase (EC 1.1.1.1, 1.1.1.-), encoded by MetaCyc_GJAM_1256_MONOMER or MetaCyc_GJAM_1725_MONOMER or MetaCyc_GJAM_1341_MONOMER.
- H2O + fluoroacetaldehyde + NAD(+) ⇌ 2 H(+) + NADH(2-) + fluoroacetate in the intracellular. fluoroacetaldehyde:NAD+ oxidoreductase (EC 1.2.1.69), no gene assigned.
- H(+) + NADH(2-) + 3-methylthiopropanal ⇌ 3-methylthiopropanol + NAD(+) in the intracellular. MNXR22914_i (EC 1.1.1.1), encoded by MetaCyc_GJAM_1256_MONOMER or MetaCyc_GJAM_1725_MONOMER or MetaCyc_GJAM_1341_MONOMER.
- CoA + (S)-3-methyl-2-oxovalerate + NAD(+) ⇌ NADH(2-) + CO(2) + 2-methylbutanoyl-CoA in the intracellular. (S)-3-methyl-2-oxopentanoate:NAD+ 2-oxidoreductase (CoA-methylbutanoylating) (EC 1.2.1.-, 1.2.1.25), encoded by MetaCyc_GJAM_1878_MONOMER.
- 2-methylbutanoyl-CoA + an [apo BCAA dehydrogenase E2 protein] N6-dihydrolipoyl-L-lysine ⇌ [lipoamide acyltransferase] N6-S-[2-methylbutanoyl]dihydrolipoyl-L-lysine + CoA in the intracellular. MNXR37192_i (EC 2.3.1.168), no gene assigned.
- (S)-3-methyl-2-oxovalerate + an [apo BCAA dehydrogenase E2 protein] N6-lipoyl-L-lysine ⇌ [lipoamide acyltransferase] N6-S-[2-methylbutanoyl]dihydrolipoyl-L-lysine + CO(2) in the intracellular. MNXR20554_i (EC 1.2.4.4), no gene assigned.
- 2 H(+) + 2-oxoglutarate + Enzyme N6-(lipoyl)lysine ⇌ CO(2) + [Dihydrolipoyllysine-residue succinyltransferase] S-succinyldihydrolipoyllysine in the intracellular. 2-oxoglutarate:[dihydrolipoyllysine-residue succinyltransferase]-lipoyllysine 2-oxidoreductase (decarboxylating, acceptor-succinylating) (EC 1.2.4.2), encoded by lpdA [CTC02047].
- H(+) + 3-methyl-2-oxobutanoate ⇌ CO(2) + isobutyraldehyde in the intracellular. MNXR22886_i (EC 4.1.1.72), no gene assigned.
- H(+) + NADH(2-) + isobutyryl-CoA ⇌ CoA + isobutyraldehyde + NAD(+) in the intracellular. MNXR63156_i (EC 1.2.1.10), encoded by MetaCyc_GJAM_1329_MONOMER or MetaCyc_GJAM_1994_MONOMER.
- H(+) + NADH(2-) + 2-methylacetoacetyl-CoA(4-) ⇌ 2-methyl-3-hydroxybutyryl-CoA + NAD(+) in the intracellular. MNXR61443_i (EC 1.1.1.178), encoded by MetaCyc_GJAM_86_MONOMER.
- H2O + 2-methylbut-2-enoyl-CoA ⇌ 2-methyl-3-hydroxybutyryl-CoA in the intracellular. MNXR64201_i (EC 4.2.1.17), encoded by MetaCyc_GJAM_2239_MONOMER.
- 2 H(+) + NADH(2-) + urate ⇌ 9H-xanthine + H2O + NAD(+) in the intracellular. MNXR26379_i (EC 1.17.1.4), encoded by MetaCyc_GJAM_2288_MONOMER.
- (-)-ureidoglycolate + NAD(+) ⇌ oxalurate + NADH(2-) + H(+) in the intracellular. RXN0-7024, no gene assigned.
- NADH(2-) + H2O ⇌ (6S)-6beta-hydroxy-1,4,5,6-tetrahydronicotinamide adenine dinucleotide in the intracellular. MNXR22348_i, no gene assigned.
- NADH(2-) + H2O ⇌ (6R)-6beta-hydroxy-1,4,5,6-tetrahydronicotinamide adenine dinucleotide in the intracellular. MNXR22349_i, no gene assigned.
- H(+) + NADH(2-) + lipoamide ⇌ (R)-dihydrolipoamide + NAD(+) in the intracellular. Dihydrolipoamide:NAD+ oxidoreductase (EC 1.8.1.4), encoded by MetaCyc_GJAM_1878_MONOMER.
- H(+) + NADH(2-) + an [apo BCAA dehydrogenase E2 protein] N6-lipoyl-L-lysine ⇌ an [apo BCAA dehydrogenase E2 protein] N6-dihydrolipoyl-L-lysine + NAD(+) in the intracellular. MNXR22918_i (EC 1.8.1.4), encoded by MetaCyc_GJAM_1878_MONOMER.
- H(+) + NADH(2-) + a [2-oxoglutarate dehydrogenase E2 protein] N6-lipoyl-L-lysine ⇌ a [2-oxoglutarate dehydrogenase E2 protein] N6-dihydrolipoyl-L-lysine + NAD(+) in the intracellular. MNXR22917_i (EC 1.8.1.4), encoded by MetaCyc_GJAM_1878_MONOMER.
- H(+) + a [2-oxoglutarate dehydrogenase E2 protein] N6-dihydrolipoyl-L-lysine + succinyl-CoA ⇌ CoA + a [2-oxoglutarate dehydrogenase E2 protein] N6-S-succinyldihydrolipoyl-L-lysine in the intracellular. MNXR63852_i (EC 2.3.1.61), no gene assigned.
- 2 H(+) + a [2-oxoglutarate dehydrogenase E2 protein] N6-lipoyl-L-lysine + 2-oxoglutarate ⇌ a [2-oxoglutarate dehydrogenase E2 protein] N6-S-succinyldihydrolipoyl-L-lysine + CO(2) in the intracellular. MNXR19607_i (EC 1.2.4.2), encoded by MetaCyc_GJAM_663_MONOMER.
- H(+) + pyruvate + a [pyruvate dehydrogenase E2 protein] N6-lipoyl-L-lysine ⇌ CO(2) + a [pyruvate dehydrogenase E2 protein] N6-S-acetyldihydrolipoyl-L-lysine in the intracellular. MNXR24112_i (EC 1.2.4.1), no gene assigned.
- Thiamine diphosphate + a [pyruvate dehydrogenase E2 protein] N6-S-acetyldihydrolipoyl-L-lysine ⇌ a [pyruvate dehydrogenase E2 protein] N6-lipoyl-L-lysine + 2-Hydroxyethyl-ThPP in the intracellular. MNXR62612_i, no gene assigned.
- H(+) + formate ⇌ CO(2) + H2 in the intracellular. R09094, encoded by MetaCyc_GJAM_1232_MONOMER.
- CO(2) + a 3-oxo-myristoyl-[acp] + holo-[acyl-carrier protein] ⇌ a dodecanoyl-[acp] + a malonyl-[acp] in the intracellular. MNXR37884_i (EC 2.3.1.41), encoded by MetaCyc_GJAM_83_MONOMER or MetaCyc_GJAM_87_MONOMER or MetaCyc_GJAM_784_MONOMER.
- CO(2) + a 3-oxo-octanoyl-[acp] + holo-[acyl-carrier protein] ⇌ a malonyl-[acp] + a hexanoyl-[acp] in the intracellular. MNXR37881_i (EC 2.3.1.41), encoded by MetaCyc_GJAM_83_MONOMER or MetaCyc_GJAM_87_MONOMER or MetaCyc_GJAM_784_MONOMER.
- CoA + CO(2) + a 3-oxo-behenoyl-[acp] ⇌ icosanoyl-CoA(4-) + a malonyl-[acp] in the intracellular. MNXR24531_i (EC 2.3.1.41), encoded by MetaCyc_GJAM_83_MONOMER or MetaCyc_GJAM_87_MONOMER or MetaCyc_GJAM_784_MONOMER.
- CO(2) + a 3-oxo-decanoyl-[acp] + holo-[acyl-carrier protein] ⇌ an octanoyl-[acp] + a malonyl-[acp] in the intracellular. MNXR37882_i (EC 2.3.1.41), encoded by MetaCyc_GJAM_83_MONOMER or MetaCyc_GJAM_87_MONOMER or MetaCyc_GJAM_784_MONOMER.
- H(+) + an octanoyl-[acp] + malonyl-CoA ⇌ CoA + CO(2) + a 3-oxo-decanoyl-[acp] in the intracellular. MNXR63794_i (EC 2.3.1.41), encoded by MetaCyc_GJAM_83_MONOMER or MetaCyc_GJAM_87_MONOMER or MetaCyc_GJAM_784_MONOMER.
- H(+) + NADPH + a 3-oxo-decanoyl-[acp] ⇌ NADP(+) + an (R)-3-hydroxydecanoyl-[acp] in the intracellular. MNXR23871_i (EC 1.1.1.100), no gene assigned.
- H2O + a trans-Δ2-decenoyl-[acp] ⇌ an (R)-3-hydroxydecanoyl-[acp] in the intracellular. MNXR20342_i (EC 4.2.1.59), no gene assigned.
- H(+) + (S)-2-hydroxy-2-ethyl-3-oxobutanoate + NADPH ⇌ (2R,3R)-2,3-dihydroxy-3-methylpentanoate + NADP(+) in the intracellular. MNXR3146_i (EC 1.1.1.86), no gene assigned.
- H(+) + NADPH + acetoacetyl-CoA ⇌ (R)-3-hydroxybutanoyl-CoA(4-) + NADP(+) in the intracellular. MNXR63284_i (EC 1.1.1.36), encoded by MetaCyc_GJAM_1910_MONOMER.
- H(+) + NADPH + 3-oxo-docosapentaenoyl-CoA ⇌ NADP(+) + 3-hydroxy-docosapentaenoyl-CoA in the intracellular. MNXR62989_i (EC 1.1.1.100), encoded by MetaCyc_GJAM_86_MONOMER or MetaCyc_GJAM_723_MONOMER.
- H(+) + NADPH + an acetoacetyl-[acp] ⇌ NADP(+) + a (R)-3-hydroxybutanoyl-[acp] in the intracellular. MNXR23861_i (EC 1.1.1.100), encoded by MetaCyc_GJAM_86_MONOMER or MetaCyc_GJAM_723_MONOMER.
- H2O + a crotonyl-[acp] ⇌ a (R)-3-hydroxybutanoyl-[acp] in the intracellular. MNXR20006_i (EC 4.2.1.59), no gene assigned.
- H(+) + 2 reduced ferredoxin + NADP(+) ⇌ 2 oxidized ferredoxin + NADPH in the intracellular. Ferredoxin:NADP+ oxidoreductase (EC 1.18.1.2), encoded by MetaCyc_GJAM_2233_MONOMER.
- 2 H(+) + reduced ferredoxin ⇌ oxidized ferredoxin + H2 in the intracellular. hydrogen:ferredoxin oxidoreductase (EC 1.12.7.2, 1.12.99.-), encoded by CTC_RS12425 [CTC02417] or MetaCyc_GJAM_138_MONOMER or MetaCyc_GJAM_2230_MONOMER.
- reduced ferredoxin + an oxidized plastocyanin ⇌ oxidized ferredoxin + hnu + a reduced plastocyanin in the intracellular. plastocyanin:ferredoxin oxidoreductase (light-dependent) (EC 1.97.1.12), no gene assigned.
- 2 plastoquinol-9 + dioxygen ⇌ 2 plastoquinone-9 + 2 H2O + 4 hnu in the intracellular. MNXR26753_i (EC 1.10.3.9), no gene assigned.
- 2 H(+) + plastoquinol-9 + 2 an oxidized plastocyanin ⇌ 4 H(+) + plastoquinone-9 + 2 a reduced plastocyanin in the intracellular. Plastoquinol:oxidized-plastocyanin oxidoreductase (EC 1.10.9.1, 1.10.99.1), no gene assigned.
- H(+) + an oxidized flavodoxin + NADPH ⇌ a reduced flavodoxin + NADP(+) in the intracellular. MNXR20356_i (EC 1.18.1.2), encoded by MetaCyc_GJAM_2233_MONOMER.
- H2O + dGTP(3-) + an oxidized flavodoxin ⇌ a reduced flavodoxin + GTP in the intracellular. MNXR24366_i, no gene assigned.
- H(+) + CoA + pyruvate + an oxidized flavodoxin ⇌ CO(2) + acetyl-CoA(4-) + a reduced flavodoxin in the intracellular. MNXR20673_i (EC 1.2.99.-), encoded by MetaCyc_GJAM_1062_MONOMER or MetaCyc_GJAM_1603_MONOMER.
- S-adenosyl-L-methionine + a reduced flavodoxin + a [formate C acetyltransferase]-glycine ⇌ a [formate C acetyltransferase]-glycin -2-yl radical + a flavodoxin semiquinone + 5'-deoxyadenosine + L-methionine zwitterion in the intracellular. MNXR49917_i (EC 1.97.1.4), encoded by MetaCyc_GJAM_1068_MONOMER or MetaCyc_GJAM_1336_MONOMER.
- S-adenosyl-L-methionine + an inactive ribonucleoside triphosphate reductase ⇌ an active ribonucleoside triphosphate reductase + 5'-deoxyadenosine + L-methionine zwitterion in the intracellular. MNXR20781_i (EC 1.97.1.-), encoded by MetaCyc_GJAM_218_MONOMER.
- H(+) + S-adenosyl-L-homocysteine + 5'-deoxyadenosine + L-methionine zwitterion + an unsulfurated sulfur acceptor + 2-methylthio-N-6-isopentyl adenosine-37 tRNA ⇌ 2 S-adenosyl-L-methionine + N-6-isopentyl adenosine-37 tRNA + S-sulfanyl-[acceptor] in the intracellular. MNXR49860_i (EC 2.8.1.-), encoded by MetaCyc_GJAM_1199_MONOMER.
- H(+) + biotin + 2 5'-deoxyadenosine + 2 L-methionine zwitterion + an unsulfurated sulfur acceptor ⇌ dethiobiotin(1-) + 2 S-adenosyl-L-methionine + S-sulfanyl-[acceptor] in the intracellular. MNXR49040_i (EC 2.8.1.6), encoded by MetaCyc_GJAM_107_MONOMER or MetaCyc_GJAM_1221_MONOMER.
- S-adenosyl-L-methionine + peptidyl-glutamate ⇌ a protein-L-glutamate--O5-methyl-ester + S-adenosyl-L-homocysteine in the intracellular. MNXR61903_i (EC 2.1.1.80), encoded by MetaCyc_GJAM_1595_MONOMER.
- methanol + peptidyl-glutamate ⇌ a protein-L-glutamate--O5-methyl-ester + H2O in the intracellular. MNXR62022_i (EC 3.1.1.61), encoded by MetaCyc_GJAM_1596_MONOMER.
- H(+) + S-adenosyl-L-homocysteine + a tRNA containing 5-methyluridine54 ⇌ S-adenosyl-L-methionine + a tRNA uridine54 in the intracellular. MNXR64212_i (EC 2.1.1.35), encoded by MetaCyc_GJAM_1780_MONOMER or MetaCyc_GJAM_2292_MONOMER.
- 2 H(+) + an epoxyqueuosine34 in tRNA + adenine + L-methionine zwitterion ⇌ a 7-aminomethyl-7-deazaguanosine34 in tRNA + S-adenosyl-L-methionine in the intracellular. MNXR24120_i (EC 2.4.99.17), encoded by MetaCyc_GJAM_2028_MONOMER.
- 7-ammoniomethyl-7-deazaguanine + a guanine34 in tRNA ⇌ a 7-aminomethyl-7-deazaguanosine34 in tRNA + guanine in the intracellular. MNXR63854_i (EC 2.4.2.29), encoded by MetaCyc_GJAM_2027_MONOMER.
- H(+) + queuine + a guanine34 in tRNA ⇌ guanine + queuosine at position 34 of a tRNA in the intracellular. MNXR62085_i (EC 2.4.2.29), encoded by MetaCyc_GJAM_2027_MONOMER.
- an epoxyqueuosine34 in tRNA ⇌ queuosine at position 34 of a tRNA in the intracellular. MNXR49556_i, encoded by MetaCyc_GJAM_310_MONOMER.
- H2O + guanosine ⇌ aldehydo-D-ribose + guanine in the intracellular. MNXR24172_i (EC 3.2.2.1), no gene assigned.
- H2O + inosine ⇌ aldehydo-D-ribose + hypoxanthine in the intracellular. MNXR20463_i (EC 3.2.2.2), no gene assigned.